One subsystem of Ralstonia solanacearum GMI1000 iRP1476 (SysBioInra/RBApy), a genome-scale metabolic model of Ralstonia pseudosolanacearum GMI1000: 4 reactions and 7 genes.

1. PS RS export periplasm
   10 H2O [cytoplasm] + Ralstonia solanacearum Polysaccharide involved in biofilm [cytoplasm] + 10 ATP [cytoplasm] => Ralstonia solanacearum Polysaccharide involved in biofilm [periplasm] + 10 proton H [cytoplasm] + 10 Phosphate [cytoplasm] + 10 ADP [cytoplasm]
   Genes: RSc2275 and RSc2276 and RSc2272 and RSc2274 and RSc2273

2. PS RS export extracellular to periplasm
   Ralstonia solanacearum Polysaccharide involved in biofilm [periplasm] => Ralstonia solanacearum Polysaccharide involved in biofilm [extracellular]
   Genes: RSc2275 and RSc2276 and RSc2272 and RSc2274 and RSc2273

3. PS GlcNAc RS export periplasm
   10 ATP [cytoplasm] + Polysaccharide poly 1 6 GlcNac involved in biofilm [cytoplasm] + 10 H2O [cytoplasm] => Polysaccharide poly 1 6 GlcNac involved in biofilm [periplasm] + 10 ADP [cytoplasm] + 10 Phosphate [cytoplasm] + 10 proton H [cytoplasm]
   Genes: NoAssignment

4. PS RS PGA export extracellular to periplasm
   Polysaccharide poly 1 6 GlcNac activated involved in biofilm [periplasm] => Polysaccharide poly 1 6 GlcNac activated involved in biofilm [extracellular]
   Genes: RSp0286

Subsystem: Macromolecule secretion polysaccharide Biofilm Formation